Mismatch repair - Butyrate-producing bacterium SM4/1
KEGG pathway bprm03430
Organism: Butyrate-producing bacterium SM4/1 (Prokaryotes > Bacteria > Clostridia > unclassified Eubacteriales)
The steps and any description are KEGG's general ones. This genome's genes are matched to them by orthology.
Only part of this genome's gene assignments is listed here.
Class: Genetic Information Processing > Replication and repair

DNA mismatch repair (MMR) is a highly conserved biological pathway that plays a key role in maintaining genomic stability. MMR corrects DNA mismatches generated during DNA replication, thereby preventing mutations from becoming permanent in dividing cells. MMR also suppresses homologous recombination and was recently shown to play a role in DNA damage signaling. Defects in MMR are associated with genome-wide instability, predisposition to certain types of cancer including HNPCC, resistance to certain chemotherapeutic agents, and abnormalities in meiosis and sterility in mammalian systems. The Escherichia coli MMR pathway has been extensively studied and is well characterized. In E. coli, the mismatch-activated MutS-MutL-ATP complex licenses MutH to incise the nearest unmethylated GATC sequence. UvrD and an exonuclease generate a gap. This gap is filled by pol III and DNA ligase. The GATC sites are then methylated by Dam. Several human MMR proteins have been identified based on their homology to E. coli MMR proteins. These include human homologs of MutS and MutL. Although E. coli MutS and MutL proteins are homodimers, human MutS and MutL homologs are heterodimers. The role of hemimethylated dGATC sites as a signal for strand discrimination is not conserved from E. coli to human. Human MMR is presumed to be nick-directed in vivo, and is thought to discriminate daughter and template strands using a strand-specific nick.

## Genes
  CL3_16610: DNA polymerase III subunit delta' [K02341; EC 2.7.7.7]
  CL3_15690: DNA polymerase III subunit epsilon [K02342; EC 2.7.7.7]
  CL3_22740: single-strand DNA-binding protein [K03111]
  CL3_29790: exodeoxyribonuclease VII small subunit [K03602; EC 3.1.11.6]
  CL3_34190: ATP-dependent DNA helicase UvrD/PcrA/SRS2 [K03657; EC 5.6.2.4]
  CL3_24390: single-stranded-DNA-specific exonuclease [K07462; EC 3.1.-.-]
